One subsystem of CP063780 (sDiegoMart/coralme), a genome-scale metabolic model of an organism or community that the file does not name: 3 reactions and 3 genes.
The model file names no subsystems; reactions are grouped by the subsystem or pathway that their identifiers have in BiGG, VMH, KEGG or MetaCyc, so a group may be only a fragment of its pathway.

- H2O + NAD+ + Betaine aldehyde → 2 H+ + NADH + Glycine betaine in the cytosol. Betaine-aldehyde dehydrogenase (EC 1.2.1.8), encoded by G_PA14_70950. Rhea 15305, 15306; KEGG R02565; MetaNetX MNXR96237.
- L-Serine + Hydrogen sulfide → H2O + L-Cysteine in the cytosol. L-cysteine (EC 4.2.1.22, 4.4.1.1), encoded by G_PA14_05220. KEGG R00891; MetaNetX MNXR96986.
- H+ + 2-Oxoglutarate + L-2,4-Diaminobutanoate ⇌ L-Glutamate + L-Aspartate 4-semialdehyde in the cytosol. DABAAT (EC 2.6.1.76), encoded by G_PA14_33500. Rhea 11160, 11161; KEGG R06977; MetaNetX MNXR97074.

Subsystem: Glycine, serine and threonine metabolism